AGORA2 Klebsiella pneumoniae subsp pneumoniae ST258 490: Sulfur metabolism
Organism: Klebsiella pneumoniae subsp pneumoniae ST258 490
13 reactions and 27 genes.
Reactions are grouped by the subsystem they have in other AGORA2 strains.

1. S-Alkyl-L-cysteine S-oxide alkyl-sulfenate-lyase
   S-Alkyl-L-cysteine S-oxide <=> 2-aminoacrylic acid + Alkyl sulfenate  (cytoplasm)
   Genes: WP_004149836.1 or WP_002882943.1 or B333_RS0102050 or WP_004150915.1

2. Adenosine phosphosulfate reductase (Menaquinol), EC 1.8.4.8
   Menaquinol 8 + Phosphoadenosine phosphosulfate => 2 H+ + Menaquinone 8 + adenosine 3,5-bismonophosphate(4-) + Sulfite  (cytoplasm)
   Genes: 1212766.3.5228_13.peg

3. sulfite reductase (NADPH2), EC 1.8.1.2
   5 H+ + 3 NADPH + Sulfite => 3 H2O + Hydrogen sulfide + 3 NADP+  (cytoplasm)
   Genes: 1212766.3.2117_14.peg or 1212766.3.2118_15.peg

4. Thiosulfate thiol sulfurtransferase
   2 Reduced glutathione + thiosulfate(2-) <=> Oxidized glutathione + Hydrogen sulfide + Sulfite  (cytoplasm)
   Genes: WP_002908867.1

5. Thiosulfate Sulfurtransferase, EC 2.8.1.1
   hydrogen cyanide + thiosulfate(2-) <=> H+ + Sulfite + thiocyanate  (cytoplasm)
   Genes: B333_RS0106280

6. thiol-containing-reductant:hydroperoxide oxidoreductase
   2 Aryl thiol + Hydroperoxide <=> H2O + alcohol + Oxidized thiol-containing reductant (R-S-S-R)  (cytoplasm)
   Genes: WP_002906030.1 or WP_002913805.1 or WP_002890386.1

7. 2-mercaptoethanesulfonate,acetoacetate:NADP+ oxidoreductase
   Acetoacetate + Coenzyme M + NADP+ <=> CO2 + NADPH + 2-(2-Oxopropylthio)ethanesulfonate  (cytoplasm)
   Genes: WP_002898019.1

8. S-Methyl-3-phospho-1-thio-D-glycerate phosphohydrolase
   H2O + S-Methyl-3-phospho-1-thio-D-glycerate <=> H+ + S-Methyl-1-thio-D-glycerate + phosphate  (cytoplasm)
   Genes: B333_RS0106100 or WP_002920257.1

9. Sulfate adenyltransferase, EC 2.7.7.4
   ATP + GTP + H2O + sulfate => 5-adenylyl sulfate(2-) + GDP + phosphate + Diphosphate  (cytoplasm)
   Genes: (WP_002915160.1 or B333_RS0110440) and B333_RS0110435

10. Taurine dioxygenase, EC 1.14.11.17
   2-Oxoglutarate + O2 + Taurine => Aminoacetaldehyde + CO2 + H+ + Sulfite + Succinate  (cytoplasm)
   Genes: B333_RS0121100

11. FMN-dependent monooxygenase taurine
   Reduced FMN + O2 + Taurine => Aminoacetaldehyde + FMN + H2O + H+ + Sulfite  (cytoplasm)
   Genes: B333_RS0108945 or WP_002915347.1 or B333_RS0115450 or B333_RS0110615 or WP_002898293.1 or WP_004151832.1

12. AMP,sulfite:thioredoxin-disulfide oxidoreductase(adenosine-5-phosphosulfate-forming), EC 1.8.4.10
   H2O + Phosphoadenosine phosphosulfate + Reduced thioredoxin => AMP + 2 H+ + phosphate + Sulfite + Oxidized thioredoxin  (cytoplasm)
   Genes: unknown gene and B333_RS0110455

13. Thioredoxin reductase (EC 1.8.1.9)
   H+ + NADPH + Oxidized thioredoxin <=> NADP+ + Reduced thioredoxin  (cytoplasm)
   Genes: B333_RS0115710

Genes: WP_004149836.1, WP_002882943.1, B333_RS0102050, WP_004150915.1, 1212766.3.5228_13.peg, WP_002906030.1, WP_002913805.1, WP_002890386.1, WP_002898019.1, B333_RS0106100, WP_002920257.1, B333_RS0110455, WP_002915160.1, B333_RS0110440, B333_RS0110435, 1212766.3.2117_14.peg, 1212766.3.2118_15.peg, B333_RS0121100, B333_RS0108945, WP_002915347.1, B333_RS0115450, B333_RS0110615, WP_002898293.1, WP_004151832.1, B333_RS0106280, B333_RS0115710, WP_002908867.1